# Cardiolipin Biosynthesis CL(18:2(9Z,12Z)/22:6(4Z,7Z,10Z,13Z,16Z,19Z)/22:6(4Z,7Z,10Z,13Z,16Z,19Z)/20:4(5Z,8Z,11Z,14Z)) (SMP0071970, PW072986)

Organism: Mus musculus
Category: Metabolite Pathway / Metabolic
Propagated by homology from SMP0029557

## Reactions and transport
1. NADH + Dihydroxyacetone phosphate + Hydrogen Ion => NAD + Glycerol 3-phosphate; catalyst: Glycerol-3-phosphate dehydrogenase [NAD(+)], cytoplasmic (Gpd1)
2. Linoleoyl-CoA + Glycerol 3-phosphate => Coenzyme A + LPA(18:2(9Z,12Z)/0:0); catalyst: Glycerol-3-phosphate acyltransferase 1, mitochondrial (Gpam)
3. Docosahexaenoyl-CoA + LPA(18:2(9Z,12Z)/0:0) => Coenzyme A + PA(18:2(9Z,12Z)/22:6(4Z,7Z,10Z,13Z,16Z,19Z)); catalyst: 1-acyl-sn-glycerol-3-phosphate acyltransferase epsilon (Agpat5)
4. Transport: PA(18:2(9Z,12Z)/22:6(4Z,7Z,10Z,13Z,16Z,19Z)) [Mitochondrial Outer Membrane] => PA(18:2(9Z,12Z)/22:6(4Z,7Z,10Z,13Z,16Z,19Z)) [Mitochondrial Inner Membrane]
5. Cytidine triphosphate + PA(18:2(9Z,12Z)/22:6(4Z,7Z,10Z,13Z,16Z,19Z)) => CDP-DG(18:2(9Z,12Z)/22:6(4Z,7Z,10Z,13Z,16Z,19Z)) + Pyrophosphate; catalyst: Phosphatidate cytidylyltransferase 2 (Cds2); EC 2.7.7.41
6. CDP-DG(18:2(9Z,12Z)/22:6(4Z,7Z,10Z,13Z,16Z,19Z)) + Glycerol 3-phosphate => Cytidine monophosphate + PGP(18:2(9Z,12Z)/22:6(4Z,7Z,10Z,13Z,16Z,19Z)); catalyst: CDP-diacylglycerol--glycerol-3-phosphate 3-phosphatidyltransferase, mitochondrial (Pgs1); EC 2.7.8.5
7. Water + PGP(18:2(9Z,12Z)/22:6(4Z,7Z,10Z,13Z,16Z,19Z)) => PG(18:2(9Z,12Z)/22:6(4Z,7Z,10Z,13Z,16Z,19Z)) + Phosphate; catalyst: Phosphatidylglycerophosphatase and protein-tyrosine phosphatase 1 (Ptpmt1)
8. PG(18:2(9Z,12Z)/22:6(4Z,7Z,10Z,13Z,16Z,19Z)) + CDP-DG(22:6(4Z,7Z,10Z,13Z,16Z,19Z)/20:4(5Z,8Z,11Z,14Z)) => Cytidine monophosphate + CL(18:2(9Z,12Z)/22:6(4Z,7Z,10Z,13Z,16Z,19Z)/22:6(4Z,7Z,10Z,13Z,16Z,19Z)/20:4(5Z,8Z,11Z,14Z)); catalyst: Cardiolipin synthase (CMP-forming) (Crls1)

## Linked pathways
Glycolysis via Dihydroxyacetone phosphate

## Proteins
Glycerol-3-phosphate acyltransferase 1, mitochondrial (Gpam, Q61586); Phosphatidylglycerophosphatase and protein-tyrosine phosphatase 1 (Ptpmt1, Q66GT5); CDP-diacylglycerol--glycerol-3-phosphate 3-phosphatidyltransferase, mitochondrial (Pgs1, Q8BHF7); Phosphatidate cytidylyltransferase 2 (Cds2, Q99L43); 1-acyl-sn-glycerol-3-phosphate acyltransferase epsilon (Agpat5, Q9D1E8); Cardiolipin synthase (CMP-forming) (Crls1, Q80ZM8); Glycerol-3-phosphate dehydrogenase [NAD(+)], cytoplasmic (Gpd1, P13707)

## Metabolites
CDP-DG(18:2(9Z,12Z)/22:6(4Z,7Z,10Z,13Z,16Z,19Z)); CDP-DG(22:6(4Z,7Z,10Z,13Z,16Z,19Z)/20:4(5Z,8Z,11Z,14Z)); CL(18:2(9Z,12Z)/22:6(4Z,7Z,10Z,13Z,16Z,19Z)/22:6(4Z,7Z,10Z,13Z,16Z,19Z)/20:4(5Z,8Z,11Z,14Z)); Coenzyme A; Cytidine monophosphate; Cytidine triphosphate; Dihydroxyacetone phosphate; Docosahexaenoyl-CoA; Glycerol 3-phosphate; Hydrogen Ion; LPA(18:2(9Z,12Z)/0:0); Linoleoyl-CoA; NAD; NADH; PA(18:2(9Z,12Z)/22:6(4Z,7Z,10Z,13Z,16Z,19Z)); PG(18:2(9Z,12Z)/22:6(4Z,7Z,10Z,13Z,16Z,19Z)); PGP(18:2(9Z,12Z)/22:6(4Z,7Z,10Z,13Z,16Z,19Z)); Phosphate; Pyrophosphate; Water

## Summary
Cardiolipin (CL) is an important component of the inner mitochondrial membrane where it constitutes about 20% of the total lipid composition. It is essential for the optimal function of numerous enzymes that are involved in mitochondrial energy metabolism (Wikipedia). Cardiolipin biosynthesis occurs mainly in the mitochondria, but there also exists an alternative synthesis route for CDP-diacylglycerol that takes place in the endoplasmic reticulum. This second route may supplement this pathway. All membrane-localized enzymes are coloured dark green in the image. First, dihydroxyacetone phosphate (or glycerone phosphate) from glycolysis is used by the cytosolic enzyme glycerol-3-phosphate dehydrogenase [NAD(+)] to synthesize sn-glycerol 3-phosphate. Second, the mitochondrial outer membrane enzyme glycerol-3-phosphate acyltransferase esterifies an acyl-group to the sn-1 position of sn-glycerol 3-phosphate to form 1-acyl-sn-glycerol 3-phosphate (lysophosphatidic acid or LPA). Third, the enzyme 1-acyl-sn-glycerol-3-phosphate acyltransferase converts LPA into phosphatidic acid (PA or 1,2-diacyl-sn-glycerol 3-phosphate) by esterifying an acyl-group to the sn-2 position of the glycerol backbone. PA is then transferred to the inner mitochondrial membrane to continue cardiolipin synthesis. Fourth, magnesium-dependent phosphatidate cytidylyltransferase catalyzes the conversion of PA into CDP-diacylglycerol. Fifth, CDP-diacylglycerol--glycerol-3-phosphate 3-phosphatidyltransferase synthesizes phosphatidylglycerophosphate (PGP). Sixth, phosphatidylglycerophosphatase and protein-tyrosine phosphatase dephosphorylates PGP to form phosphatidylglycerol (PG). Last, cardiolipin synthase catalyzes the synthesis of cardiolipin by transferring a phosphatidyl group from a second CDP-diacylglycerol to PG. It requires a divalent metal cation cofactor.

## References
PMID 22409430